Alanine, aspartate and glutamate metabolism in an organism or community that the file does not name
Subsystem of 2025-01-21-mbm-glucose-gf (C-CoMP-STC/GEM-mit1002), a genome-scale metabolic model of an organism or community that the file does not name. It holds 16 reactions and 16 genes.
The model file names no subsystems; reactions are grouped by the subsystem or pathway that their identifiers have in BiGG, VMH, KEGG or MetaCyc, so a group may be only a fragment of its pathway.

- H2O + N-Acetyl-L-aspartate <-> Acetate + L-Aspartate in the cytosol. N-Acetyl-L-aspartate amidohydrolase (EC 3.5.1.15), encoded by 2912_gene.
- H2O + O2 + L-Aspartate -> NH3 + H2O2 + Oxaloacetate in the cytosol. L-Aspartic acid:oxygen oxidoreductase (deaminating) (EC 1.4.3.16, 1.4.3.2), encoded by 2630_gene.
- 2-Oxoglutarate + L-Aspartate <-> L-Glutamate + Oxaloacetate in the cytosol. L-Aspartate:2-oxoglutarate aminotransferase (EC 2.6.1.1), encoded by 2183_gene.
- 2-Oxoglutarate + L-Alanine <-> Pyruvate + L-Glutamate in the cytosol. L-Alanine:2-oxoglutarate aminotransferase (EC 2.6.1.2), encoded by 2222_gene.
- L-Alanine + Glyoxalate <-> Pyruvate + Glycine in the cytosol. L-Alanine:glyoxylate aminotransferase (EC 2.6.1.44), encoded by 1940_gene.
- H2O + NAD + L-Alanine <-> NADH + NH3 + Pyruvate + H+ in the cytosol. L-Alanine:NAD+ oxidoreductase (deaminating) (EC 1.4.1.1), encoded by 2098_gene.
- H2O + NAD + L-Glutamate <-> NADH + NH3 + 2-Oxoglutarate + H+ in the cytosol. L-Glutamate:NAD+ oxidoreductase (deaminating) (EC 1.4.1.2, 1.4.1.4, 1.4.1.3), encoded by 1953_gene.
- H2O + NADP + L-Glutamate <-> NADPH + NH3 + 2-Oxoglutarate + H+ in the cytosol. L-Glutamate:NADP+ oxidoreductase (deaminating) (EC 1.4.1.4, 1.4.1.3), encoded by 281_gene or 3034_gene or (868_gene and 3033_gene).
- NADP + 2 L-Glutamate <-> NADPH + 2-Oxoglutarate + L-Glutamine + H+ in the cytosol. L-Glutamate:NADP+ oxidoreductase (transaminating) (EC 1.4.1.13), encoded by 868_gene and 3034_gene and 3033_gene.
- H2O + ATP + L-Aspartate + L-Glutamine -> PPi + AMP + L-Glutamate + 2 H+ + L-Asparagine in the cytosol. L-aspartate:L-glutamine amido-ligase (AMP-forming) (EC 6.3.5.4), encoded by 2756_gene.
- ATP + NH3 + L-Glutamate -> ADP + Phosphate + L-Glutamine + H+ in the cytosol. L-Glutamate:ammonia ligase (ADP-forming) (EC 6.3.1.2), encoded by 3079_gene.
- H2O + L-Glutamine -> NH3 + L-Glutamate in the cytosol. L-Glutamine amidohydrolase (EC 3.5.1.2, 6.3.5.4, 3.5.1.38, 6.3.5.5), encoded by 1413_gene and 1414_gene.
- 2 H2O + NADP + 1-Pyrroline-5-carboxylate <-> NADPH + L-Glutamate + H+ in the cytosol. (S)-1-pyrroline-5-carboxylate:NADP+ oxidoreductase (EC 1.5.1.12), encoded by 617_gene.
- L-Glutamine + D-fructose-6-phosphate -> L-Glutamate + D-Glucosamine phosphate in the cytosol. L-glutamine:D-fructose-6-phosphate isomerase (deaminating) (EC 2.6.1.16), no gene assigned.
- Citrulline + ATP + L-Aspartate -> PPi + AMP + 2 H+ + L-Argininosuccinate in the cytosol. L-Citrulline:L-aspartate ligase (AMP-forming) (EC 6.3.4.5), no gene assigned.
- L-Argininosuccinate -> L-Arginine + Fumarate in the cytosol. 2-(Nomega-L-arginino)succinate arginine-lyase (fumarate-forming) (EC 4.3.2.1), no gene assigned.

Genes: 2630_gene, 2756_gene, 2222_gene, 2912_gene, 1940_gene, 1953_gene, 3079_gene, 1413_gene, 1414_gene, 281_gene, 3034_gene, 868_gene, 3033_gene, 2098_gene, 2183_gene, 617_gene